AGORA 1.03 Campylobacter showae CSUNSWCD: Methionine and cysteine metabolism
Organism: Campylobacter showae CSUNSWCD
15 reactions and 11 genes.

- 5 Methyltetrahydropteroyltri L glutamate + S-Adenosyl-L-homocysteine + proton ⇌ S-Adenosyl-L-methionine + Tetrahydropteroyltri L glutamate in the cytosol. Methyltransferase, encoded by g.25852.CDS.1983.
- L-cystathionine + Water → 2-Oxobutanoate + L-cysteine + Ammonium in the cytosol. Cystathionine G-Lyase (EC 4.4.1.1), encoded by g.25852.CDS.1628.
- L-cysteine + Water → Hydrogen sulfide + Ammonium + pyruvate in the cytosol. Cysteine Desulfhydrase (EC 4.4.1.1, 4.4.1.28, 4.4.1.8), encoded by g.25852.CDS.1628.
- O-Acetyl-L-homoserine + Hydrogen sulfide → acetate + proton + L-homocysteine in the cytosol. O-acetylhomoserine (thiol)-lyase (EC 2.5.1.49), encoded by 1244083.3.peg.2093.
- O-Acetyl-L-homoserine + Reduced thioredoxin + thiosulfate(2-) ⇌ acetate + proton + L-homocysteine + Sulfite + Oxidized thioredoxin in the cytosol. O-Acetyl-L-homoserine acetate-lyase, encoded by 1244083.3.peg.2093.
- O-Acetyl-L-serine + Reduced thioredoxin + thiosulfate(2-) ⇌ acetate + L-cysteine + proton + Sulfite + Oxidized thioredoxin in the cytosol. cysteine synthase (Thiosulfate), encoded by 1244083.3.peg.1647.
- 5 Methyltetrahydropteroyltri L glutamate + L-homocysteine → L-methionine + Tetrahydropteroyltri L glutamate in the cytosol. 5 methyltetrahydropteroyltriglutamate homocysteine S methyltransferase, encoded by 1244083.3.peg.1087.
- ATP + Water + L-methionine → S-Adenosyl-L-methionine + hydrogenphosphate + Diphosphate in the cytosol. Methionine Adenosyltransferase (EC 2.5.1.6), encoded by g.25852.CDS.1967.
- O-Acetyl-L-serine + Hydrogen sulfide → acetate + L-cysteine + proton in the cytosol. cysteine synthase (EC 2.5.1.47, 2.5.1.65), encoded by 1244083.3.peg.1647.
- Hydrogen sulfide + O-Succinyl-L-homoserine → proton + L-homocysteine + Succinate in the cytosol. O-succinylhomoserine lyase (H2S), irreversible (EC 2.5.1.-, 2.5.1.48), encoded by g.25852.CDS.2444.
- Acetyl-CoA + L-homoserine ⇌ O-Acetyl-L-homoserine + Coenzyme A in the cytosol. homoserine O-trans-acetylase (EC 2.3.1.31), encoded by 1244083.3.peg.792.
- hydrogen cyanide + 3-mercaptopyruvate → proton + pyruvate + thiocyanate in the cytosol. 3-Mercaptopyruvate Sulfurtransferase (EC 2.8.1.2), encoded by g.25852.CDS.2237.
- Water + S-Ribosyl-L-homocysteine → L-homocysteine + D-ribose in the cytosol. ribosylhomocysteinase, no gene assigned.
- S-Ribosyl-L-homocysteine → 4,5-dihydroxy-2,3-pentanedione + L-homocysteine in the cytosol. S-ribosylhomocysteine cleavage enzyme (EC 4.4.1.21), encoded by g.25852.CDS.972.
- Acetyl-CoA + L-serine → O-Acetyl-L-serine + Coenzyme A in the cytosol. Serine acetyltransferase (EC 2.3.1.30), encoded by 1244083.3.peg.1646.

Genes: g.25852.CDS.1983, 1244083.3.peg.2093, g.25852.CDS.1628, 1244083.3.peg.1647, 1244083.3.peg.792, g.25852.CDS.2237, g.25852.CDS.1967, 1244083.3.peg.1087, g.25852.CDS.972, 1244083.3.peg.1646, g.25852.CDS.2444